A KEGG organism pathway
Organism: Mycoplasmoides gallisepticum NY01_2001.047-5-1P (Prokaryotes > Bacteria > Mycoplasmatota > Mycoplasmoides)
The steps and any description are KEGG's general ones. This genome's genes are matched to them by orthology.

## Reactions
* D-Glucose 6-phosphate <=> D-Fructose 6-phosphate (R00771, EC 5.3.1.9). Catalysed by glucose-6-phosphate isomerase: pgi (HFMG01NYA_4949).

This pathway is Starch and sucrose metabolism - Mycoplasmoides gallisepticum NY01_2001.047-5-1P.
KEGG pathway mgt00500
Class: Metabolism > Carbohydrate metabolism
